One subsystem of C_difficile_630 (cumbof/muODE), a genome-scale metabolic model of an organism or community that the file does not name: 38 reactions and 3 genes.

- CoA + 3-Oxoadipyl-CoA → Acetyl-CoA + Succinyl-CoA in the cytosol. Succinyl-CoA:acetyl-CoA C-acyltransferase (EC 2.3.1.16, 2.3.1.9), encoded by NC_009089_1_1085 or NC_009089_1_2769.
- Acetyl-CoA + Propionyl-CoA ⇌ CoA + 2-Methylacetoacetyl-CoA in the cytosol. acetyl-CoA:propanoyl-CoA 2-C-acetyltransferase (EC 2.3.1.16, 2.3.1.9), encoded by NC_009089_1_1085 or NC_009089_1_2769.
- Acetyl-CoA + Butyryl-CoA ⇌ CoA + 3-Oxohexanoyl-CoA in the cytosol. butanoyl-CoA:acetyl-CoA C-butanoyltransferase (EC 2.3.1.16, 2.3.1.9), encoded by NC_009089_1_1085 or NC_009089_1_2769.
- NAD + (S)-Hydroxyhexanoyl-CoA ⇌ H+ + NADH + 3-Oxohexanoyl-CoA in the cytosol. (S)-Hydroxyhexanoyl-CoA:NAD+ oxidoreductase (EC 1.1.1.35), encoded by NC_009089_1_1084.
- Acetyl-CoA + Octanoyl-CoA ⇌ CoA + 3-Oxodecanoyl-CoA in the cytosol. Octanoyl-CoA:acetyl-CoA C-acyltransferase (EC 2.3.1.16, 2.3.1.9), encoded by NC_009089_1_1085 or NC_009089_1_2769.
- NAD + (S)-Hydroxydecanoyl-CoA ⇌ H+ + NADH + 3-Oxodecanoyl-CoA in the cytosol. (S)-Hydroxydecanoyl-CoA:NAD+ oxidoreductase (EC 1.1.1.35), encoded by NC_009089_1_1084.
- Acetyl-CoA + Myristoyl-CoA ⇌ CoA + 3-Oxopalmitoyl-CoA in the cytosol. myristoyl-CoA:acetylCoA C-myristoyltransferase (EC 2.3.1.16, 2.3.1.9), encoded by NC_009089_1_1085 or NC_009089_1_2769.
- NAD + (S)-3-Hydroxyhexadecanoyl-CoA ⇌ H+ + NADH + 3-Oxopalmitoyl-CoA in the cytosol. (S)-3-Hydroxyhexadecanoyl-CoA:NAD+ oxidoreductase (EC 1.1.1.35), encoded by NC_009089_1_1084.
- Acetyl-CoA + Decanoyl-CoA ⇌ CoA + 3-Oxododecanoyl-CoA in the cytosol. Decanoyl-CoA:acetyl-CoA C-acyltransferase (EC 2.3.1.16, 2.3.1.9), encoded by NC_009089_1_1085 or NC_009089_1_2769.
- NAD + (S)-3-Hydroxydodecanoyl-CoA ⇌ H+ + NADH + 3-Oxododecanoyl-CoA in the cytosol. (S)-3-Hydroxydodecanoyl-CoA:NAD+ oxidoreductase (EC 1.1.1.35), encoded by NC_009089_1_1084.
- Acetyl-CoA + Hexanoyl-CoA ⇌ CoA + 3-Oxooctanoyl-CoA in the cytosol. Hexanoyl-CoA:acetyl-CoA C-acyltransferase (EC 2.3.1.16, 2.3.1.9), encoded by NC_009089_1_1085 or NC_009089_1_2769.
- NAD + (S)-Hydroxyoctanoyl-CoA ⇌ H+ + NADH + 3-Oxooctanoyl-CoA in the cytosol. (S)-Hydroxyoctanoyl-CoA:NAD+ oxidoreductase (EC 1.1.1.35), encoded by NC_009089_1_1084.
- CoA + Benzoyl acetyl-CoA ⇌ H+ + Acetyl-CoA + Benzoyl-CoA in the cytosol. rxn03796 (EC 2.3.1.16, 2.3.1.9), encoded by NC_009089_1_1085 or NC_009089_1_2769.
- Acetyl-CoA + Acyl-CoA ⇌ CoA + 3-Oxoacyl-CoA in the cytosol. Acyl-CoA:acetyl-CoA C-acyltransferase (EC 2.3.1.16, 2.3.1.9), encoded by NC_009089_1_1085 or NC_009089_1_2769.
- NAD + (S)-3-Hydroxyacyl-CoA ⇌ H+ + NADH + 3-Oxoacyl-CoA in the cytosol. (3S)-3-Hydroxyacyl-CoA:NAD+ oxidoreductase (EC 1.1.1.35), encoded by NC_009089_1_1084.
- Acetyl-CoA + Lauroyl-CoA ⇌ CoA + 3-Oxotetradecanoyl-CoA in the cytosol. Lauroyl-CoA:acetyl-CoA C-acyltransferase (EC 2.3.1.16, 2.3.1.9), encoded by NC_009089_1_1085 or NC_009089_1_2769.
- H+ + NADH + 3-Oxotetradecanoyl-CoA → NAD + (S)-3-Hydroxytetradecanoyl-CoA in the cytosol. (S)-3-Hydroxytetradecanoyl-CoA:NAD+ oxidoreductase (EC 1.1.1.35), encoded by NC_009089_1_1084.
- Acetyl-CoA + OPC6-CoA ⇌ CoA + 3-Oxo-OPC8-CoA in the cytosol. rxn07681 (EC 2.3.1.16, 2.3.1.9), encoded by NC_009089_1_1085 or NC_009089_1_2769.
- NAD + 3-Hydroxy-OPC8-CoA ⇌ H+ + NADH + 3-Oxo-OPC8-CoA in the cytosol. rxn07680 (EC 1.1.1.35), encoded by NC_009089_1_1084.
- Acetyl-CoA + OPC4-CoA ⇌ CoA + 3-Oxo-OPC6-CoA in the cytosol. rxn07685 (EC 2.3.1.16, 2.3.1.9), encoded by NC_009089_1_1085 or NC_009089_1_2769.
- NAD + 3-Hydroxy-OPC6-CoA ⇌ H+ + NADH + 3-Oxo-OPC6-CoA in the cytosol. rxn07684 (EC 1.1.1.35), encoded by NC_009089_1_1084.
- Acetyl-CoA + (+)-7-Isojasmonic acid CoA ⇌ CoA + 3-Oxo-OPC4-CoA in the cytosol. rxn07689 (EC 2.3.1.16, 2.3.1.9), encoded by NC_009089_1_1085 or NC_009089_1_2769.
- NAD + 3-Hydroxy-OPC4-CoA ⇌ H+ + NADH + 3-Oxo-OPC4-CoA in the cytosol. rxn07688 (EC 1.1.1.35), encoded by NC_009089_1_1084.
- Acetyl-CoA + (4Z,7Z,10Z,13Z,16Z,19Z)-Docosahexaenoyl-CoA ⇌ CoA + (6Z,9Z,12Z,15Z,18Z,21Z)-3-Oxotetracosahexa-6,9,12,15,18,21-enoyl-CoA in the cytosol. rxn07727 (EC 2.3.1.16, 2.3.1.9), encoded by NC_009089_1_1085 or NC_009089_1_2769.
- Acetyl-CoA + (4Z,7Z,10Z,13Z,16Z)-Docosapentaenoyl-CoA ⇌ CoA + (6Z,9Z,12Z,15Z,18Z)-3-Oxotetracosapenta-6,9,12,15,18-enoyl-CoA in the cytosol. rxn07743 (EC 2.3.1.16, 2.3.1.9), encoded by NC_009089_1_1085 or NC_009089_1_2769.
- CoA + 7-Methyl-3-oxo-6-octenoyl-CoA ⇌ Acetyl-CoA + 5-Methylhex-4-enoyl-CoA in the cytosol. 7-methyl-3-oxo-6-octenoyl-CoA:acetyl-CoA C-acyltransferase (EC 2.3.1.16, 2.3.1.9), encoded by NC_009089_1_1085 or NC_009089_1_2769.
- CoA + 5-Methyl-3-oxo-4-hexenoyl-CoA ⇌ H+ + Acetyl-CoA + Dimethylacryloyl-CoA in the cytosol. 3-methylcrotonyl-CoA:acetyl-CoA C-acyltransferase (EC 2.3.1.16, 2.3.1.9), encoded by NC_009089_1_1085 or NC_009089_1_2769.
- NAD + (S)-3-Hydroxybutyryl-CoA ⇌ H+ + NADH + Acetoacetyl-CoA in the cytosol. (S)-3-Hydroxybutanoyl-CoA:NAD+ oxidoreductase (EC 1.1.1.35), encoded by NC_009089_1_1084.
- NAD + 3alpha,7alpha,24-Trihydroxy-5beta-cholestanoyl-CoA ⇌ H+ + NADH + 3alpha,7alpha-Dihydroxy-5beta-24-oxocholestanoyl-CoA in the cytosol. 3alpha,7alpha,24-trihydroxy-5beta-cholestanoyl-CoA:NAD+ oxidoreductase (EC 1.1.1.35), encoded by NC_009089_1_1084.
- CoA + 3alpha,7alpha-Dihydroxy-5beta-24-oxocholestanoyl-CoA → Propionyl-CoA + Chenodeoxyglycocholoyl-CoA in the cytosol. acetyl-CoA C-acyltransferase, putative / 3-ketoacyl-CoA thiolase, putative (EC 2.3.1.16, 2.3.1.9), encoded by NC_009089_1_1085 or NC_009089_1_2769.
- NAD + 3alpha,7alpha,12alpha,24-Tetrahydroxy-5beta-cholestanoyl-CoA ⇌ H+ + NADH + 3alpha,7alpha,12alpha-Trihydroxy-5beta-24-oxocholestanoyl-CoA in the cytosol. 3alpha,7alpha,12alpha,24-tetrahydroxy-5beta-cholestanoyl-CoA:NAD+ oxidoreductase (EC 1.1.1.35), encoded by NC_009089_1_1084.
- NAD + (24R,25R)-3alpha,7alpha,12alpha,24-Tetrahydroxy-5beta-cholestan-26- oyl-CoA ⇌ H+ + NADH + 3alpha,7alpha,12alpha-Trihydroxy-5beta-24-oxocholestanoyl-CoA in the cytosol. 3alpha,7alpha,12alpha,24-tetrahydroxy-5beta-cholestanoyl-CoA:NAD+ oxidoreductase (EC 1.1.1.35), encoded by NC_009089_1_1084.
- NAD + (Hydroxymethylphenyl)succinyl-CoA ⇌ H+ + NADH + Benzoylsuccinyl-CoA in the cytosol. (3S)-3-Hydroxyacyl-CoA:NAD+ oxidoreductase (EC 1.1.1.35), encoded by NC_009089_1_1084.
- H+ + NADH + 3-Oxoadipyl-CoA → NAD + (3S)-3-Hydroxyadipyl-CoA in the cytosol. (S)-3-hydroxyacyl-CoA:NAD+ oxidoreductase (EC 1.1.1.157), encoded by NC_009089_1_1084.
- NAD + 3-Hydroxy-5-methylhex-4-enoyl-CoA ⇌ H+ + NADH + 5-Methyl-3-oxo-4-hexenoyl-CoA in the cytosol. 3-hydroxy-5-methylhex-4-enoyl-CoA:NAD+ oxidoreductase (EC 1.1.1.35), encoded by NC_009089_1_1084.
- NAD + (S)-3-Hydroxyoctadecanoyl-CoA → H+ + NADH + 3-Oxostearoyl-CoA in the cytosol. 3-hydroxyacyl-CoA dehydrogenase (3-oxooctadecanoyl-CoA) (EC 1.1.1.35), encoded by NC_009089_1_1084.
- CoA + 3-Oxostearoyl-CoA → H+ + Acetyl-CoA + Palmitoyl-CoA in the cytosol. 3-ketoacyl-CoA thiolase (EC 2.3.1.16, 2.3.1.9), encoded by NC_009089_1_1085 or NC_009089_1_2769.
- NAD + (2R)-3-hydroxy-2-methylpropanoate ⇌ H+ + NADH + (2S)-2-methyl-3-oxopropanoate in the cytosol. 3-Hydroxy-2-methylpropanoate:NAD+ oxidoreductase (EC 1.1.1.35), encoded by NC_009089_1_1084.

Subsystem: androstenedione degradation II (anaerobic)